Starch and sucrose metabolism - Leptolyngbya sp. BL0902
KEGG pathway lepb00500
Organism: Leptolyngbya sp. BL0902 (Prokaryotes > Bacteria > Cyanobacteriota > Leptolyngbya)
Projected from a reference pathway through KEGG orthologs, so not all of it need apply to this organism.
Only part of this genome's gene assignments is listed here.
Class: Metabolism > Carbohydrate metabolism

[Reactions]
ADP-glucose => Amylose. ADP-glucose + Amylose <=> ADP + Amylose (R02421, EC 2.4.1.21). Catalysed by starch synthase: GFS31_17980.
Starch => D-Glucose 1-phosphate. Starch + Orthophosphate <=> Amylose + D-Glucose 1-phosphate (R02111, EC 2.4.1.1). Catalysed by glycogen phosphorylase: GFS31_01780.
D-Glucose 1-phosphate => CDP-glucose. CTP + D-Glucose 1-phosphate <=> Diphosphate + CDP-glucose (R00956, EC 2.7.7.33). Catalysed by glucose-1-phosphate cytidylyltransferase: GFS31_37880.
D-Glucose 6-phosphate <=> D-Fructose 6-phosphate (R00771, EC 5.3.1.9). Catalysed by glucose-6-phosphate isomerase: GFS31_20800.

[Modules complete in this genome]
Glycogen biosynthesis, glucose-1P => glycogen/starch (M00854)
